Glycerophospholipid metabolism in Francisella tularensis subsp. holarctica (strain OSU18)
Subsystem of Path2Models BMID000000141504, a genome-scale metabolic model of Francisella tularensis subsp. holarctica (strain OSU18). It holds 18 reactions and 16 genes.
The model assigns no subsystems; reactions are grouped by the KEGG pathway of their KEGG reaction, so a group may be only a fragment of its pathway. Arrows are two-way because the pipeline did not curate directions.

1. CDP-diacylglycerol:L-serine 3-phosphatidyltransferase, EC 2.7.8.8
   H(+) + CMP + 3-sn-phosphatidyl-L-serine <-> a CDP-diacylglycerol + L-serine  (intracellular)
   Genes: FTH_0327

2. CDP-diacylglycerol:choline O-phosphatidyltransferase, EC 2.7.8.24
   H(+) + a 1,2-diacyl-sn-glycero-3-phosphocholine + CMP <-> a CDP-diacylglycerol + choline  (intracellular)
   Genes: FTH_0547

3. CTP:phosphatidate cytidyltransferase, EC 2.7.7.41
   H(+) + diphosphate(3-) + a CDP-diacylglycerol <-> H(+) + a 1,2-diacylglycerol-3-phosphate + CTP(3-)  (intracellular)
   Genes: FTH_0224

4. 1,2-diacyl-sn-glycerol 3-phosphate phosphohydrolase, EC 3.1.3.4, 3.1.3.81
   1,2-diacyl-sn-glycerol + phosphate <-> a 1,2-diacylglycerol-3-phosphate + H2O  (intracellular)
   Genes: FTH_1667

5. acyl-CoA:1-acyl-sn-glycerol-3-phosphate 2-O-acyltransferase, EC 2.3.1.51
   a 1,2-diacylglycerol-3-phosphate + CoA <-> 1-acyl-sn-glycerol 3-phosphate + acyl-CoA  (intracellular)
   Genes: FTH_0082 or FTH_0083

6. acyl-CoA:sn-glycerol-3-phosphate 1-O-acyltransferase, EC 2.3.1.15
   CoA + 1-acyl-sn-glycerol 3-phosphate <-> acyl-CoA + sn-glycerol 3-phosphate(2-)  (intracellular)
   Genes: FTH_0828 or FTH_1117

7. sn-Glycero-3-phosphoethanolamine glycerophosphohydrolase, EC 3.1.4.2, 3.1.4.46
   H2O + sn-glycero-3-phosphoethanolamine zwitterion <-> H(+) + ethanolamine + sn-glycerol 3-phosphate(2-)  (intracellular)
   Genes: FTH_0819 or FTH_1463

8. L-1-phosphatidylethanolamine:L-serine phosphatidyltransferase, EC 2.7.8.29
   ethanolamine + 3-sn-phosphatidyl-L-serine <-> sn-glycero-3-phosphoethanolamine zwitterion + L-serine  (intracellular)
   Genes: FTH_0447

9. Phsophatidyl-L-serine carboxy-lyase, EC 4.1.1.65
   H(+) + 3-sn-phosphatidyl-L-serine <-> CO(2) + sn-glycero-3-phosphoethanolamine zwitterion  (intracellular)
   Genes: FTH_0447

10. sn-Glycerol-3-phosphate:NAD+ 2-oxidoreductase, EC 1.1.1.261, 1.1.1.8, 1.1.1.94
   H(+) + NADH(2-) + glycerone phosphate <-> sn-glycerol 3-phosphate(2-) + NAD(+)  (intracellular)
   Genes: FTH_0365

11. sn-Glycerol-3-phosphate:NADP+ 2-oxidoreductase, EC 1.1.1.261, 1.1.1.94
   H(+) + NADPH + glycerone phosphate <-> NADP(+) + sn-glycerol 3-phosphate(2-)  (intracellular)
   Genes: FTH_0365

12. sn-Glycerol-3-phosphate:(acceptor) 2-oxidoreductase, EC 1.1.5.3, 1.1.99.5
   H(+) + sn-glycerol 3-phosphate(2-) + FAD <-> H(+) + FADH2 + glycerone phosphate  (intracellular)
   Genes: FTH_1696

13. sn-Glycero-3-phosphocholine glycerophosphohydrolase, EC 3.1.4.2, 3.1.4.46
   H2O + L-alpha-glycerophosphocholine <-> H(+) + sn-glycerol 3-phosphate(2-) + choline  (intracellular)
   Genes: FTH_0819 or FTH_1463

14. CDP-diacylglycerol:sn-glycerol-3-phosphate 3-phosphatidyltransferase, EC 2.7.8.5
   H(+) + CMP + 3-(3-sn-phosphatidyl)-sn-glycerol 1-phosphate <-> a CDP-diacylglycerol + sn-glycerol 3-phosphate(2-)  (intracellular)
   Genes: FTH_0226

15. CDP-diacylglycerol:phosphatidylglycerol 3-phosphatidyltransferase, EC 2.7.8.-, 2.7.8.5
   H(+) + CMP + a cardiolipin <-> a CDP-diacylglycerol + sn-glycerol 3-phosphate(2-)  (intracellular)
   Genes: FTH_1179 or FTH_1180

16. R07390, EC 2.7.8.-
   alditol + a cardiolipin <-> 2 sn-glycerol 3-phosphate(2-)  (intracellular)
   Genes: FTH_1179 or FTH_1180

17. ATP:1,2-diacylglycerol 3-phosphotransferase, EC 2.7.1.107
   H(+) + a 1,2-diacylglycerol-3-phosphate + ADP <-> ATP + 1,2-diacyl-sn-glycerol  (intracellular)
   Genes: FTH_1667

18. CTP:1,2-diacyl-sn-glycerol 3-phosphotransferase, EC 2.7.1.174
   H(+) + a 1,2-diacylglycerol-3-phosphate + CDP <-> 1,2-diacyl-sn-glycerol + CTP(3-)  (intracellular)
   Genes: FTH_1667